Cardiolipin Biosynthesis CL(15:0/i-17:0/21:0/a-21:0) (SMP0663732)

Organism: Rattus norvegicus
Category: Metabolite Pathway / Metabolic
Propagated by homology from SMP0223218

Summary:
Cardiolipin (CL) is an important component of the inner mitochondrial membrane where it constitutes about 20% of the total lipid composition. It is essential for the optimal function of numerous enzymes that are involved in mitochondrial energy metabolism (Wikipedia). Cardiolipin biosynthesis occurs mainly in the mitochondria, but there also exists an alternative synthesis route for CDP-diacylglycerol that takes place in the endoplasmic reticulum. This second route may supplement this pathway. All membrane-localized enzymes are coloured dark green in the image. First, dihydroxyacetone phosphate (or glycerone phosphate) from glycolysis is used by the cytosolic enzyme glycerol-3-phosphate dehydrogenase [NAD(+)] to synthesize sn-glycerol 3-phosphate. Second, the mitochondrial outer membrane enzyme glycerol-3-phosphate acyltransferase esterifies an acyl-group to the sn-1 position of sn-glycerol 3-phosphate to form 1-acyl-sn-glycerol 3-phosphate (lysophosphatidic acid or LPA). Third, the enzyme 1-acyl-sn-glycerol-3-phosphate acyltransferase converts LPA into phosphatidic acid (PA or 1,2-diacyl-sn-glycerol 3-phosphate) by esterifying an acyl-group to the sn-2 position of the glycerol backbone. PA is then transferred to the inner mitochondrial membrane to continue cardiolipin synthesis. Fourth, magnesium-dependent phosphatidate cytidylyltransferase catalyzes the conversion of PA into CDP-diacylglycerol. Fifth, CDP-diacylglycerol--glycerol-3-phosphate 3-phosphatidyltransferase synthesizes phosphatidylglycerophosphate (PGP). Sixth, phosphatidylglycerophosphatase and protein-tyrosine phosphatase dephosphorylates PGP to form phosphatidylglycerol (PG). Last, cardiolipin synthase catalyzes the synthesis of cardiolipin by transferring a phosphatidyl group from a second CDP-diacylglycerol to PG. It requires a divalent metal cation cofactor.

References:
PMID 15057822, PMID 22673903, PMID 15489334, PMID 15632090